PWY-8140 in Faecalibacterium taiwanense
Subsystem of faecalibacterium_taiwanense (brovolia/bacmodel), a genome-scale metabolic model of Faecalibacterium taiwanense. It holds 5 reactions and 1 gene.

reaction | equation | compartment | EC | gene rule | PMID
glutamine racemase | L-Glutamine ⇌ D-Glutamine | cytosol | 5.1.1.10, 5.1.1.1 | scaffold5_size311984_6 | -
serine racemase | L-Serine ⇌ D-Serine | cytosol | 5.1.1.10, 5.1.1.1 | scaffold5_size311984_6 | -
ornithine racemase | Ornithine ⇌ D-Ornithine | cytosol | 5.1.1.10, 5.1.1.1 | scaffold5_size311984_6 | -
2-Amino-3-mercaptopropionic acid racemase | L-Cysteine ⇌ D-Cysteine | cytosol | 5.1.1.10, 5.1.1.1 | scaffold5_size311984_6 | -
amino-acid racemase | L-Amino acid ⇌ D-Amino acid | cytosol | 5.1.1.10, 5.1.1.1 | scaffold5_size311984_6 | -